iCre1355_mixo (FarukEfe/McMasterU-iGEM-2025-Modelling), a genome-scale metabolic model of Chlamydomonas reinhardtii: subsystems with one or two reactions

1. asparagine synthase (glutamine-hydrolysing)
   ATP + L-Aspartate + L-Glutamine + H2O → AMP + Diphosphate + L-Asparagine + L-Glutamate + H+  (cytosol)
   Genes: Cre01.g004300.t1.2 or Cre07.g321050.t1.1
2. asparaginase, EC 3.5.1.1, 3.5.1.38, 3.5.5.4
   L-Asparagine + H2O + H+ → L-Aspartate + Ammonium  (glyoxysome)
   Genes: Cre13.g576150.t1.1 or Cre08.g385400.t1.2 or Cre08.g385400.t2.1
Subsystem: Alanine and aspartate metabolism;Nitrogen metabolism

1. Non-growth associated ATP maintenance
   ATP + H2O → ADP + Phosphate + H+  (cytosol)
Subsystem: ATP maintenance

1. Callose synthase
   2 UDP-glucose + H2O → 2 UDP + 1,3-beta-D-Glucan (Callose) + 2 H+  (cytosol)
   Genes: Cre03.g185350.t1.1 or Cre03.g185000.t1.1 or Cre04.g214650.t1.1 or Cre03.g183700.t1.1 or Cre06.g302050.t1.2 or Cre13.g574900.t1.2 or Cre03.g198200.t1.1
2. Callose synthase
   2 UDP-glucose + H2O → 2 UDP + 1,3-beta-D-Glucan (Callose) + 2 H+  (flagellum)
   Genes: Cre13.g574900.t1.2
Subsystem: Callose biosynthesis

1. aspartate aminotransferase, mitochondrial
   2-Oxoglutarate + L-Aspartate ⇌ L-Glutamate + Oxaloacetate  (mitochondria)
   Genes: Cre02.g097900.t1.2 or Cre09.g387726.t1.1 or Cre06.g257950.t1.2 or Cre02.g147302.t1.1
Subsystem: Carbon fixation;Glutamate metabolism;Alanine and aspartate metabolism

1. malate dehydrogenase (oxaloacetate decarboxylating) (NADP+), EC 1.1.1.40
   L-Malate + NADP+ ⇌ CO2 + NADPH + Pyruvate  (chloroplast)
   Genes: Cre14.g629700.t1.1 or Cre14.g629750.t1.1 or Cre14.g629750.t2.1 or Cre06.g251400.t1.2 or Cre14.g628650.t1.2 or Cre01.g022500.t1.2
Subsystem: Carbon fixation;Pyruvate metabolism

1. serine O-acetyltransferase, EC 2.3.1.30
   L-Serine + Acetyl-CoA → O-Acetyl-L-serine + CoA  (chloroplast)
   Genes: Cre17.g713850.t1.1 or Cre10.g466750.t1.1 or Cre10.g466750.t2.1
2. serine O-acetyltransferase, mitochondria, EC 2.3.1.30
   L-Serine + Acetyl-CoA → O-Acetyl-L-serine + CoA  (mitochondria)
   Genes: Cre17.g713850.t1.1 or Cre10.g466750.t1.1 or Cre10.g466750.t2.1
Subsystem: Cysteine metabolism;Sulfur metabolism

1. glutamate dehydrogenase, mitochondria, EC 1.4.1.2, 1.4.1.3, 1.4.1.4
   L-Glutamate + NAD+ + H2O → 2-Oxoglutarate + Ammonium + NADH + H+  (mitochondria)
   Genes: Cre05.g232150.t1.2 or Cre09.g388800.t1.2
Subsystem: Glutamate metabolism;Arginine and proline metabolism

1. glutamate---cysteine ligase, EC 6.3.2.2
   ATP + L-Glutamate + L-Cysteine → ADP + Phosphate + gamma-L-Glutamyl-L-cysteine + H+  (chloroplast)
   Genes: Cre02.g077100.t1.2
2. glutathione synthase, EC 6.3.2.3
   ATP + gamma-L-Glutamyl-L-cysteine + Glycine → ADP + Phosphate + Reduced glutathione + 2 H+  (chloroplast)
   Genes: Cre17.g708800.t1.1
Subsystem: Glutamate metabolism;Glutathione metabolism

1. glutamate dehydrogenase, EC 1.4.1.2, 1.4.1.3, 1.4.1.4
   L-Glutamate + NAD+ + H2O → 2-Oxoglutarate + Ammonium + NADH + H+  (chloroplast)
2. glutamate dehydrogenase [NAD(P)+], EC 1.4.1.13, 1.4.1.3, 1.4.1.4
   L-Glutamate + NADP+ + H2O → 2-Oxoglutarate + Ammonium + NADPH + H+  (chloroplast)
Subsystem: Glutamate metabolism;Nitrogen metabolism;Arginine and proline metabolism

1. dihydrolipoamide dehydrogenase (E3), chloroplast, EC 1.8.1, 1.8.1.4
   Dihydrolipoamide + NAD+ ⇌ H+ + Lipoamide + NADH  (chloroplast)
   Genes: Cre01.g016500.t1.1
Subsystem: Glycolysis / Gluconeogenesis;Alanine and aspartate metabolism;Glycine, serine and threonine metabolism

1. Pyruvate decarboxylase, chloroplast, EC 4.1.1.1
   2-(alpha-Hydroxyethyl)thiamine diphosphate → Acetaldehyde + Thiamine diphosphate  (chloroplast)
2. Pyruvate decarboxylase, EC 4.1.1.1
   2-(alpha-Hydroxyethyl)thiamine diphosphate → Acetaldehyde + Thiamine diphosphate  (mitochondria)
   Genes: Cre03.g165700.t1.1
Subsystem: Glycolysis / Gluconeogenesis;Pyruvate metabolism

1. dihydrolipoamide dehydrogenase (E3), mitochondrial
   Dihydrolipoamide + NAD+ ⇌ H+ + Lipoamide + NADH  (mitochondria)
   Genes: Cre18.g749847.t1.1 or Cre18.g749847.t2.1
Subsystem: Glycolysis / Gluconeogenesis;Valine, leucine and isoleucine degradation

1. hydrogen-peroxide:hydrogen-peroxide oxidoreductase, EC 1.11.1.21, 1.11.1.6
   2 Hydrogen peroxide + O2 →  (cytosol)
   Genes: Cre09.g417150.t1.2 or Cre01.g045700.t1.1
Subsystem: Glyoxylate and dicarboxylate metabolism

1. acetyl-CoA synthetase, EC 6.2.1.1
   Acetate + ATP + CoA → Acetyl-CoA + AMP + Diphosphate  (cytosol)
   Genes: Cre01.g071662.t1.1
Subsystem: Glyoxylate metabolism;CO2 fixation

1. mannosyl-oligosaccharide 1,2-alpha-mannosidase (asnglcnacglcnacman(man(manman)man)manmanman)
   H2O + Asn(-b1)GlcNAc(4-b1)GlcNAc(4-b1)Man[(6-a1)Man[(6-a1)Man(2-a1)Man](3-a1)Man(2-a1)Man](3-a1)Man(2-a1)Man(2-a1)Man → D-Mannose + Asn(-b1)GlcNAc(4-b1)GlcNAc(4-b1)Man[(6-a1)Man[(6-a1)Man(2-a1)Man](3-a1)Man](3-a1)Man(2-a1)Man(2-a1)Man  (cytosol)
   Genes: Cre07.g336600.t1.1 or Cre07.g336600.t2.1 or Cre06.g301600.t1.1
2. GDP-mannose:glycolipid 1,6-alpha-D-mannosyltransferase (asnglcnacglcnacman(man(manman)man)man(man)manman)
   GDP-D-mannose + Asn(-b1)GlcNAc(4-b1)GlcNAc(4-b1)Man[(6-a1)Man[(6-a1)Man(2-a1)Man](3-a1)Man](3-a1)Man(2-a1)Man(2-a1)Man → GDP + Asn(-b1)GlcNAc(4-b1)GlcNAc(4-b1)Man[(6-a1)Man[(6-a1)Man(2-a1)Man](3-a1)Man](3-a1)Man[(6-a1)Man](2-a1)Man(2-a1)Man + H+  (cytosol)
   Genes: Cre02.g116150.t1.1
Subsystem: High-mannose type N-glycan biosynthesis

1. carbon-monoxide:acceptor oxidoreductase
   Carbon monoxide + H2O + FAD ⇌ CO2 + FADH2  (cytosol)
   Genes: Cre09.g391450.t1.2 or Cre09.g391650.t1.2
2. methylamine:oxygen oxidoreductase (deaminating) (copper-containing)
   Methylamine + O2 + H2O ⇌ Formaldehyde + Ammonium + Hydrogen peroxide  (cytosol)
   Genes: Cre01.g000650.t1.1 or Cre09.g402515.t1.1
Subsystem: Methane metabolism

1. ATP:D-xylulose 5-phosphotransferase
   ATP + D-Xylulose → ADP + D-Xylulose 5-phosphate + H+  (cytosol)
   Genes: Cre07.g321100.t1.2
2. UTP:1-phospho-alpha-D-glucuronate uridylyltransferase
   UTP + D-Glucuronate 1-phosphate → Diphosphate + UDP-D-glucuronate  (cytosol)
   Genes: Cre14.g621751.t1.1
Subsystem: Pentose and glucuronate interconversions

1. incorporation of asn-L residue into a protein
   L-Asparagine → protein-linked asparagine residue (N-glycosylation site) + H2O  (cytosol)
Subsystem: Protein synthesis

1. pyruvate synthase, EC 1.2.7.1, 1.2.7.11
   CoA + 2 Oxidized ferredoxin + Pyruvate + 3 H+ → Acetyl-CoA + CO2 + 2 Reduced ferredoxin  (chloroplast)
   Genes: (Cre02.g095137.t1.1 or Cre02.g095137.t2.1) and (Cre16.g658400.t1.2 or Cre17.g700950.t1.2 or Cre03.g183850.t1.2 or Cre06.g306350.t1.2 or Cre07.g334800.t1.2 or Cre07.g334800.t2.1)
Subsystem: Pyruvate metabolism;CO2 fixation

1. UTP---glucose-1-phosphate uridylyltransferase
   UTP + D-Glucose 1-phosphate + H+ → Diphosphate + UDP-glucose  (cytosol)
   Genes: Cre04.g229700.t1.2
Subsystem: Starch and sucrose metabolism;Galactose metabolism

1. Pyruvate carboxylase
   ATP + Bicarbonate + Pyruvate → ADP + H+ + Oxaloacetate + Phosphate  (cytosol)
   Genes: Cre06.g258700.t1.1
Subsystem: TCA cycle;Alanine and aspartate metabolism

1. succinate dehydrogenase (ubiquinone)
   Succinate + Ubiquinone ⇌ Fumarate + Ubiquinol  (mitochondria)
   Genes: Cre14.g619133.t1.1 and Cre06.g264200.t1.2
2. succinate dehydrogenase Complex II
   FAD + Succinate → FADH2 + Fumarate  (mitochondria)
   Genes: Cre01.g020350.t1.2
Subsystem: TCA cycle;Oxidative phosphorylation

1. phosphoenolpyruvate carboxykinase, mitochondria, EC 4.1.1.49
   ATP + Oxaloacetate → ADP + CO2 + Phosphoenolpyruvate  (mitochondria)
   Genes: Cre02.g141400.t1.2
2. phosphoenolpyruvate carboxykinase, EC 4.1.1.49
   ATP + Oxaloacetate → ADP + CO2 + Phosphoenolpyruvate  (cytosol)
   Genes: Cre02.g141400.t1.2
Subsystem: TCA cycle;Pyruvate metabolism;Carbon fixation

1. L-tryptophan:oxygen 2,3-oxidoreductase (decyclizing)
   L-Tryptophan + O2 → L-Formylkynurenine  (cytosol)
   Genes: Cre17.g710200.t1.1 or Cre17.g710200.t2.1 or Cre17.g713700.t1.1
Subsystem: Tryptophan metabolism